Pathway: Nucleotide metabolism - Asaia platycodi JCM 25414
KEGG pathway aply01232
Organism: Asaia platycodi JCM 25414
Genes are placed on KEGG's reference pathway by orthology. The organism may not use every step.
Only part of this genome's gene assignments is listed here.
Class: Pathway map

[Reactions]
* Xanthosine 5'-phosphate => GMP. ATP + Xanthosine 5'-phosphate + Ammonia <=> AMP + Diphosphate + GMP (R01230, EC 6.3.5.2). Catalysed by GMP synthase (glutamine-hydrolysing): guaA (JCM25414A_25770).
* Xanthosine 5'-phosphate => GMP. ATP + Xanthosine 5'-phosphate + L-Glutamine + H2O <=> AMP + Diphosphate + GMP + L-Glutamate (R01231, EC 6.3.5.2). Catalysed by GMP synthase (glutamine-hydrolysing): guaA.
* dCTP => dUTP. dCTP + H2O <=> dUTP + Ammonia (R02325, EC 3.5.4.13). Catalysed by dCTP deaminase: dcd (JCM25414A_06840).
* dTTP => dTMP. dTTP + H2O <=> dTMP + Diphosphate (R11323, EC 3.6.1.9). Catalysed by nucleoside triphosphate diphosphatase: mazG (JCM25414A_14500).
* ATP => AMP. ATP + H2O <=> AMP + Diphosphate (R00087, EC 3.6.1.9). Catalysed by nucleoside triphosphate diphosphatase: mazG.
* GTP => GMP. GTP + H2O <=> GMP + Diphosphate (R00426, EC 3.6.1.9). Catalysed by nucleoside triphosphate diphosphatase: mazG.
* UTP => UMP. UTP + H2O <=> UMP + Diphosphate (R00662, EC 3.6.1.9). Catalysed by nucleoside triphosphate diphosphatase: mazG.
* CTP => CMP. CTP + H2O <=> CMP + Diphosphate (R00515, EC 3.6.1.9). Catalysed by nucleoside triphosphate diphosphatase: mazG.
